A KEGG organism pathway
Organism: Campylobacter jejuni subsp. jejuni 81-176 (Prokaryotes > Bacteria > Campylobacterota > Campylobacter)
Projected from a reference pathway through KEGG orthologs, so not all of it need apply to this organism.

Reactions
  3-Hydroxyanthranilate => Cinnavalininate. 2 3-Hydroxyanthranilate + 4 Oxygen <=> Cinnavalininate + 2 Superoxide + 2 Hydrogen peroxide + 2 H+ (R02670, EC 1.11.1.6). Catalysed by catalase: katA (CJJ81176_1387).
  3-Indoleacetonitrile => Indole-3-acetate. 3-Indoleacetonitrile + 2 H2O <=> Indole-3-acetate + Ammonia (R03093, EC 3.5.5.1). Catalysed by nitrilase: CJJ81176_1076.

This pathway is Tryptophan metabolism - Campylobacter jejuni subsp. jejuni 81-176.
KEGG pathway cjj00380
Class: Metabolism > Amino acid metabolism
